Purine and Pyrimidine Biosynthesis in an organism or community that the file does not name
Subsystem of SRR9205783.asm1 (Gibbons-Lab/2021_microbiome_course_data), a genome-scale metabolic model of an organism or community that the file does not name. It holds 28 reactions and 30 genes.
The model file names no subsystems; reactions are grouped by the subsystem or pathway that their identifiers have in BiGG, VMH, KEGG or MetaCyc, so a group may be only a fragment of its pathway.

reaction | equation | compartment | EC | gene rule | PMID
ADSS: Adenylosuccinate synthase | L-Aspartate + GTP + IMP -> N6-(1,2-Dicarboxyethyl)-AMP + GDP + 2 H+ + Phosphate | cytosol | 6.3.4.4 | k141_34_19 | -
ADSL1r: Adenylsuccinate lyase | N6-(1,2-Dicarboxyethyl)-AMP <-> AMP + Fumarate | cytosol | 4.3.2.2 | k141_104_38 | -
ADSL2r: Adenylosuccinate lyase | (S)-2-[5-Amino-1-(5-phospho-D-ribosyl)imidazole-4-carboxamido]succinate <-> 5-Amino-1-(5-Phospho-D-ribosyl)imidazole-4-carboxamide + Fumarate | cytosol | 4.3.2.2 | k141_104_38 | -
AICART: Phosphoribosylaminoimidazolecarboxamide formyltransferase | 10-Formyltetrahydrofolate + 5-Amino-1-(5-Phospho-D-ribosyl)imidazole-4-carboxamide <-> 5-Formamido-1-(5-phospho-D-ribosyl)imidazole-4-carboxamide + 5,6,7,8-Tetrahydrofolate | cytosol | 2.1.2.3 | k141_81_13 or k141_9_32 | -
IMPC: IMP cyclohydrolase | H2O + IMP <-> 5-Formamido-1-(5-phospho-D-ribosyl)imidazole-4-carboxamide | cytosol | 2.1.2.3, 3.5.4.10 | k141_81_13 or k141_9_32 | -
GARFT: Phosphoribosylglycinamide formyltransferase | 10-Formyltetrahydrofolate + N1-(5-Phospho-D-ribosyl)glycinamide <-> N2-Formyl-N1-(5-phospho-D-ribosyl)glycinamide + H+ + 5,6,7,8-Tetrahydrofolate | cytosol | 2.1.2.2 | k141_114_104 or k141_122_33 or k141_46_120 or k141_55_15 | -
PRFGS: Phosphoribosylformylglycinamidine synthase | ATP + N2-Formyl-N1-(5-phospho-D-ribosyl)glycinamide + L-Glutamine + H2O -> ADP + 2-(Formamido)-N1-(5-phospho-D-ribosyl)acetamidine + L-Glutamate + 2 H+ + Phosphate | cytosol | 6.3.5.3 | k141_98_8 | -
PRAIS: Phosphoribosylaminoimidazole synthase | ATP + 2-(Formamido)-N1-(5-phospho-D-ribosyl)acetamidine -> ADP + 5-amino-1-(5-phospho-D-ribosyl)imidazole + H+ + Phosphate | cytosol | 6.3.3.1 | k141_55_15 | -
AIRC2: Phosphoribosylaminoimidazole carboxylase | 5-amino-1-(5-phospho-D-ribosyl)imidazole + ATP + Bicarbonate -> 5-phosphoribosyl-5-carboxyaminoimidazole + ADP + H+ + Phosphate | cytosol | 6.3.4.18 | k141_114_104 or k141_128_31 | -
AIRC3: Phosphoribosylaminoimidazole carboxylase (mutase rxn) | 5-amino-1-(5-phospho-D-ribosyl)imidazole-4-carboxylate <-> 5-phosphoribosyl-5-carboxyaminoimidazole | cytosol | 5.4.99.18 | k141_128_31 | -
DHORDfum: Fumarate dependent DHORD | (S)-Dihydroorotate + Fumarate -> Orotate + Succinate | cytosol | 1.3.98.1 | k141_100_79 or k141_84_19 or k141_86_27 | -
ORPT: Orotate phosphoribosyltransferase | Orotidine 5'-phosphate + Diphosphate <-> Orotate + 5-Phospho-alpha-D-ribose 1-diphosphate | cytosol | 2.4.2.10 | k141_1_18 | -
GLUPRT: Glutamine phosphoribosyldiphosphate amidotransferase | L-Glutamine + H2O + 5-Phospho-alpha-D-ribose 1-diphosphate -> L-Glutamate + Diphosphate + 5-Phospho-beta-D-ribosylamine | cytosol | 2.4.2.14 | k141_126_20 or k141_92_4 | -
PRAGSr: Phosphoribosylglycinamide synthase | ATP + Glycine + 5-Phospho-beta-D-ribosylamine <-> ADP + N1-(5-Phospho-D-ribosyl)glycinamide + H+ + Phosphate | cytosol | 6.3.4.13 | k141_55_15 | -
GART: GAR transformylase-T | ATP + Formate + N1-(5-Phospho-D-ribosyl)glycinamide -> ADP + N2-Formyl-N1-(5-phospho-D-ribosyl)glycinamide + H+ + Phosphate | cytosol | 2.1.2.- | k141_114_104 or k141_122_33 | -
ASPCT: Aspartate carbamoyltransferase | L-Aspartate + Carbamoyl phosphate -> N-Carbamoyl-L-aspartate + H+ + Phosphate | cytosol | 2.1.3.2 | k141_114_66 or k141_126_22 | -
DHORTS: Dihydroorotase | (S)-Dihydroorotate + H2O <-> N-Carbamoyl-L-aspartate + H+ | cytosol | 3.5.2.3 | k141_114_133 or k141_126_22 or k141_62_27 | -
CTPS2: CTP synthase (glutamine) | ATP + L-Glutamine + H2O + UTP -> ADP + CTP + L-Glutamate + 2 H+ + Phosphate | cytosol | 6.3.4.2 | k141_126_65 | -
DHORD2: Dihydoorotic acid dehydrogenase (quinone8) | (S)-Dihydroorotate + Ubiquinone-8 -> Orotate + Ubiquinol-8 | cytosol | - | k141_84_19 or (k141_100_79 and k141_100_80) or (k141_100_80 and k141_86_27) | -
DHORD5: Dihydroorotic acid (menaquinone-8) | (S)-Dihydroorotate + Menaquinone 8 -> Menaquinol 8 + Orotate | cytosol | - | k141_84_19 or (k141_100_79 and k141_100_80) | -
DHORDi: Dihydoorotic acid dehydrogenase  irreversible | (S)-Dihydroorotate + O2 -> Hydrogen peroxide + Orotate | cytosol | 1.3.99.11 | k141_100_79 or k141_84_19 or k141_86_27 or (k141_100_79 and k141_100_80) | -
IMPD: IMP dehydrogenase | H2O + IMP + NAD+ -> H+ + NADH + Xanthosine 5'-phosphate | cytosol | 1.1.1.205 | k141_104_14 | -
GMPS: GMP synthase | ATP + Ammonium + Xanthosine 5'-phosphate -> AMP + GMP + 2 H+ + Diphosphate | cytosol | 6.3.5.2 | k141_109_8 or k141_13_9 | -
GK2: Guanylate kinase  GMPdATP | DATP + GMP <-> DADP + GDP | cytosol | 2.7.4.8 | k141_97_45 | -
GMPS2: GMP synthase | ATP + L-Glutamine + H2O + Xanthosine 5'-phosphate -> AMP + L-Glutamate + GMP + 2 H+ + Diphosphate | cytosol | 6.3.5.2 | k141_109_8 or k141_13_9 | -
OMPDC: Orotidine-5'-phosphate decarboxylase | H+ + Orotidine 5'-phosphate -> CO2 + UMP | cytosol | 4.1.1.23 | - | -
PRASCSi: Phosphoribosylaminoimidazolesuccinocarboxamide synthase | 5-amino-1-(5-phospho-D-ribosyl)imidazole-4-carboxylate + L-Aspartate + ATP -> (S)-2-[5-Amino-1-(5-phospho-D-ribosyl)imidazole-4-carboxamido]succinate + ADP + H+ + Phosphate | cytosol | 6.3.2.6 | k141_90_32 | -
YUMPS: YUMP synthetase | Alpha-D-Ribose 5-phosphate + Uracil <-> H2O + Pseudouridine 5 phosphate | cytosol | - | k141_55_56 or (k141_104_39 and k141_112_6) | -

Genes: k141_104_38, k141_34_19, k141_81_13, k141_9_32, k141_114_104, k141_128_31, k141_114_66, k141_126_22, k141_126_65, k141_84_19, k141_100_79, k141_100_80, k141_86_27, k141_114_133, k141_62_27, k141_122_33, k141_46_120, k141_55_15, k141_97_45, k141_126_20, k141_92_4, k141_109_8, k141_13_9, k141_104_14, k141_1_18, k141_90_32, k141_98_8, k141_55_56, k141_104_39, k141_112_6